Tetrahydrobiopterin metabolism in Helicobacter pylori F32
Subsystem of AGORA2 Helicobacter pylori F32, a genome-scale metabolic model of Helicobacter pylori F32, version 2.01. It holds 3 reactions and 3 genes.
Reactions are grouped by the subsystem they have in other AGORA2 strains.

reaction | equation | compartment | EC | gene rule | PMID
6, 7-Dihydropteridine Reductase | 6,7-dihydrobiopterin + H+ + NADH => NAD+ + 5,6,7,8-tetrahydrobiopterin | cytoplasm | 1.5.1.34 | HPF32_RS02080 or HPF32_RS03505 | -
GTP Cyclohydrolase I | GTP + H2O => 7,8-dihydroneopterin 3-triphosphate(4-) + Formate + H+ | cytoplasm | 3.5.4.16 | 102608.4.455_1.peg | -
NADPH:6, 7-Dihydropteridine Oxidoreductase Ec:1.5.1.34 | 6,7-dihydrobiopterin + H+ + NADPH => NADP+ + 5,6,7,8-tetrahydrobiopterin | cytoplasm | - | HPF32_RS02080 or HPF32_RS03505 | -

Genes: HPF32_RS02080, HPF32_RS03505, 102608.4.455_1.peg